One subsystem of KBase model GCF_000012505.1, a genome-scale metabolic model of Synechococcus sp. CC9902: 10 reactions.
The model file names no subsystems; reactions are grouped by the subsystem or pathway that their identifiers have in BiGG, VMH, KEGG or MetaCyc, so a group may be only a fragment of its pathway.

1. LPS heptose kinase I (LPS core synthesis)
   ATP + heptosyl-heptosyl-kdo2-lipidA → ADP + 4 H+ + phospho-heptosyl-heptosyl-kdo2-lipidA  (cytosol)

2. heptosyltransferase III (LPS core synthesis)
   ADP-L-glycero-D-manno-heptose + phospho-heptosyl-heptosyl-kdo2-lipidA → ADP + heptosyl-phospho-heptosyl-heptosyl-kdo2-lipidA  (cytosol)

3. LPS heptose kinase II (LPS core synthesis)
   ATP + heptosyl-phospho-heptosyl-heptosyl-kdo2-lipidA → ADP + H+ + phospho-heptosyl-phospho-heptosyl-heptosyl-kdo2-lipidA  (cytosol)

4. 3-deoxy-D-manno-octulosonic acid transferase III (LPS core biosynthesis)
   CMP-KDO + phospho-heptosyl-phospho-heptosyl-heptosyl-kdo2-lipidA → CMP + H+ + kdo-phospho-heptosyl-phospho-heptosyl-heptosyl-kdo2-lipidA  (cytosol)

5. rhamnosyltransferase I (LPS core biosynthesis)
   4 H+ + dTDP-rhamnose + kdo-phospho-heptosyl-phospho-heptosyl-heptosyl-kdo2-lipidA → dTDP + inner core oligosaccharide lipid A  (cytosol)

6. glucosyltransferase I (LPS core synthesis)
   UDP-glucose + inner core oligosaccharide lipid A → UDP + 4 H+ + glucosyl-inner core oligosaccharide lipid A  (cytosol)

7. galactosyltransferase I (LPS core synthesis)
   UDP-glucose + glucosyl-inner core oligosaccharide lipid A → UDP + galactosyl-glucosyl-inner core oligosaccharide lipid A  (cytosol)

8. glucosyltransferase II (LPS core synthesis)
   UDP-glucose + galactosyl-glucosyl-inner core oligosaccharide lipid A → UDP + glucosyl-galactosyl-glucosyl-inner core oligosaccharide lipid A  (cytosol)

9. glucosyltransferase III (LPS core synthesis)
   UDP-glucose + glucosyl-galactosyl-glucosyl-inner core oligosaccharide lipid A → UDP + glucosyl-glucosyl-galactosyl-glucosyl-inner core oligosaccharide lipid A  (cytosol)

10. heptosyltransferase IV (LPS core synthesis)
   ADP-L-glycero-D-manno-heptose + glucosyl-glucosyl-galactosyl-glucosyl-inner core oligosaccharide lipid A → ADP + core oligosaccharide lipid A  (cytosol)

Subsystem: Lipopolysaccharide Biosynthesis / Recycling